N-glycan degradation in Bacillus cereus VD142
Subsystem of AGORA2 Bacillus cereus VD142, a genome-scale metabolic model of Bacillus cereus VD142, version 2.01. It holds 5 reactions and 5 genes.

reaction | equation | compartment | EC | gene rule | PMID
ANANBGANANT: CMP-N-acetylneuraminate:alpha-N-acetylneuraminyl-2,3-beta-D-galactoside alpha-2,8-N-acetylneuraminyltransferase | CMP-N-acetyl-beta-neuraminate(2-) + alpha-N-acetylneuraminosyl-(2->3)-beta-D-galactosyl-(1->4)-beta-D-glucosylceramide(1-) <=> CMP + GD3 + H+ | cytosol | - | IC3_RS13345 | -
ANANGAANT: CMP-N-acetylneuraminate:alpha-N-acetylneuraminyl-2,3-beta-D-galactoside alpha-2,8-N-acetylneuraminyltransferase | alpha-N-Acetylneuraminyl-2,3-beta-D-galactosyl-R + CMP-N-acetyl-beta-neuraminate(2-) <=> alpha-N-Acetylneuraminyl-2,8-alpha-N-acetylneuraminyl-2,3-beta-D- galactosyl-R + CMP + H+ | cytosol | - | IC3_RS13345 | -
ANH: Acylneuraminyl hydrolase | N-acetylneuraminate + GT1b <=> GQ1 + H2O | cytosol | - | IC3_RS10955 or IC3_RS17750 | -
ANMNLH: Acylneuraminyl hydrolase | N-acetylneuraminate + D-galactosyl-N-acylsphingosine + H+ <=> N-Acetylneuraminyl-Galactosylceramide + H2O | cytosol | - | IC3_RS17750 or IC3_RS10955 | -
GAGDGGCGH: D-Galactosyl-N-acetyl-D-galactosaminyl-(N-acetylneuraminyl)-D- galactosyl-D-glucosylceramide galactohydrolase | ganglioside GM1 + H2O <=> N-Acetyl-D-galactosaminyl-1,4-beta-N-acetylneuraminyl-2,3-alpha-D- galactosyl-1,4-beta-D-glucosylceramide + D-Galactose | cytosol | - | IC3_RS17255 or IC3_RS28640 | -

Genes: IC3_RS13345, IC3_RS10955, IC3_RS17750, IC3_RS17255, IC3_RS28640